Metabolic pathways - Natronosporangium hydrolyticum (part 3 of 8)
KEGG pathway nhy01100
Organism: Natronosporangium hydrolyticum (Prokaryotes > Bacteria > Actinomycetota > Natronosporangium)
Derived from the reference map by orthology, which does not show that the pathway is active here.
Only part of this genome's gene assignments is listed here.

## Phosphatidylcholine (PC) biosynthesis, PE => PC (module M00091, complete in this genome)
1) Phosphatidylethanolamine <=> Phosphatidyl-N-methylethanolamine. S-Adenosyl-L-methionine + Phosphatidylethanolamine <=> S-Adenosyl-L-homocysteine + Phosphatidyl-N-methylethanolamine (R02056, EC 2.1.1.17). Catalysed by phosphatidylethanolamine/phosphatidyl-N-methylethanolamine N-methyltransferase: JQS43_10225.
2) Phosphatidyl-N-methylethanolamine <=> Phosphatidyl-N-dimethylethanolamine. S-Adenosyl-L-methionine + Phosphatidyl-N-methylethanolamine <=> S-Adenosyl-L-homocysteine + Phosphatidyl-N-dimethylethanolamine (R03424, EC 2.1.1.71). Catalysed by phosphatidylethanolamine/phosphatidyl-N-methylethanolamine N-methyltransferase: JQS43_10225.
3) Phosphatidyl-N-dimethylethanolamine <=> Phosphatidylcholine. S-Adenosyl-L-methionine + Phosphatidyl-N-dimethylethanolamine <=> S-Adenosyl-L-homocysteine + Phosphatidylcholine (R01320, EC 2.1.1.71). Catalysed by phosphatidylethanolamine/phosphatidyl-N-methylethanolamine N-methyltransferase: JQS43_10225.

## Phosphatidylethanolamine (PE) biosynthesis, PA => PS => PE (module M00093, complete in this genome)
1) Phosphatidate <=> CDP-diacylglycerol. CTP + Phosphatidate <=> Diphosphate + CDP-diacylglycerol (R01799, EC 2.7.7.41). Catalysed by phosphatidate cytidylyltransferase: JQS43_18155.
2) CDP-diacylglycerol <=> Phosphatidylserine. CDP-diacylglycerol + L-Serine <=> CMP + Phosphatidylserine (R01800, EC 2.7.8.8). Catalysed by CDP-diacylglycerol---serine O-phosphatidyltransferase: JQS43_04440.
3) Phosphatidylserine <=> Phosphatidylethanolamine. Phosphatidylserine <=> Phosphatidylethanolamine + CO2 (R02055, EC 4.1.1.65). Catalysed by phosphatidylserine decarboxylase: JQS43_04445.

## GDP-Man biosynthesis, Fru-6P => GDP-Man (module M01000, complete in this genome)
1) D-Fructose 6-phosphate <=> D-Mannose 6-phosphate. D-Mannose 6-phosphate <=> D-Fructose 6-phosphate (R00772, EC 5.3.1.8). Catalysed by mannose-6-phosphate isomerase: manA (JQS43_20485).
2) D-Mannose 6-phosphate <=> D-Mannose 1-phosphate (R01818, EC 5.4.2.8). Catalysed by phosphomannomutase: JQS43_03800, JQS43_20500.
3) D-Mannose 1-phosphate <=> GDP-mannose. GTP + D-Mannose 1-phosphate <=> Diphosphate + GDP-mannose (R00885, EC 2.7.7.13). Catalysed by mannose-1-phosphate guanylyltransferase: JQS43_20540.

## GABA biosynthesis, eukaryotes, putrescine => GABA (module M00135, complete in this genome)
1) Putrescine <=> N-Acetylputrescine. Reaction R01156.
2) N-Acetylputrescine <=> N4-Acetylaminobutanal. N-Acetylputrescine + H2O + Oxygen <=> N4-Acetylaminobutanal + Ammonia + Hydrogen peroxide (R04025, EC 1.4.3.4). Catalysed by monoamine oxidase: JQS43_15160, JQS43_21725.
3) N4-Acetylaminobutanal <=> 4-Acetamidobutanoate. N4-Acetylaminobutanal + NAD+ + H2O <=> 4-Acetamidobutanoate + NADH + H+ (R05050, EC 1.2.1.3). Catalysed by aldehyde dehydrogenase (NAD+): JQS43_03760, JQS43_06000, JQS43_15460.
4) 4-Acetamidobutanoate <=> 4-Aminobutanoate. Reaction R01987.

## Phosphate acetyltransferase-acetate kinase pathway, acetyl-CoA => acetate (module M00579, complete in this genome)
1) Acetyl-CoA <=> Acetyl phosphate. Acetyl-CoA + Orthophosphate <=> CoA + Acetyl phosphate (R00230, EC 2.3.1.8). Catalysed by phosphate acetyltransferase: pta (JQS43_20855).
2) Acetyl phosphate <=> Acetate. ATP + Acetate <=> ADP + Acetyl phosphate (R00315, EC 2.7.2.1). Catalysed by acetate kinase: JQS43_16380.

## beta-Oxidation (module M00087, partly present)
1) Palmitoyl-CoA <=> trans-Hexadec-2-enoyl-CoA. Palmitoyl-CoA + FAD <=> trans-Hexadec-2-enoyl-CoA + FADH2 (R01279, EC 1.3.8.7, 1.3.8.8). Catalysed by acyl-CoA dehydrogenase: JQS43_19365; long-chain-acyl-CoA dehydrogenase: JQS43_25145.
2) trans-Hexadec-2-enoyl-CoA <=> (S)-3-Hydroxyhexadecanoyl-CoA. (S)-3-Hydroxyhexadecanoyl-CoA <=> trans-Hexadec-2-enoyl-CoA + H2O (R04738, EC 4.2.1.17). Catalysed by enoyl-CoA hydratase: JQS43_06445, JQS43_09110.
3) (S)-3-Hydroxyhexadecanoyl-CoA <=> 3-Oxopalmitoyl-CoA. Reaction R04737.
4) 3-Oxopalmitoyl-CoA <=> Tetradecanoyl-CoA + Acetyl-CoA. Tetradecanoyl-CoA + Acetyl-CoA <=> CoA + 3-Oxopalmitoyl-CoA (R03991, EC 2.3.1.16). Catalysed by acetyl-CoA acyltransferase: JQS43_07560, JQS43_25610.
5) Tetradecanoyl-CoA <=> trans-Tetradec-2-enoyl-CoA. Tetradecanoyl-CoA + FAD <=> trans-Tetradec-2-enoyl-CoA + FADH2 (R03990, EC 1.3.8.7, 1.3.8.8). Catalysed by acyl-CoA dehydrogenase: JQS43_19365; long-chain-acyl-CoA dehydrogenase: JQS43_25145.
6) trans-Tetradec-2-enoyl-CoA <=> (S)-3-Hydroxytetradecanoyl-CoA. (S)-3-Hydroxytetradecanoyl-CoA <=> trans-Tetradec-2-enoyl-CoA + H2O (R04740, EC 4.2.1.17). Catalysed by enoyl-CoA hydratase: JQS43_06445, JQS43_09110.
7) (S)-3-Hydroxytetradecanoyl-CoA <=> 3-Oxotetradecanoyl-CoA. Reaction R04739.
8) 3-Oxotetradecanoyl-CoA <=> Lauroyl-CoA + Acetyl-CoA. Lauroyl-CoA + Acetyl-CoA <=> CoA + 3-Oxotetradecanoyl-CoA (R03858, EC 2.3.1.16). Catalysed by acetyl-CoA acyltransferase: JQS43_07560, JQS43_25610.
9) Lauroyl-CoA <=> 2-trans-Dodecenoyl-CoA. Lauroyl-CoA + FAD <=> 2-trans-Dodecenoyl-CoA + FADH2 (R03857, EC 1.3.8.7, 1.3.8.8). Catalysed by acyl-CoA dehydrogenase: JQS43_19365; long-chain-acyl-CoA dehydrogenase: JQS43_25145.
10) 2-trans-Dodecenoyl-CoA <=> (S)-3-Hydroxydodecanoyl-CoA. (S)-3-Hydroxydodecanoyl-CoA <=> 2-trans-Dodecenoyl-CoA + H2O (R04170, EC 4.2.1.17). Catalysed by enoyl-CoA hydratase: JQS43_06445, JQS43_09110.
11) (S)-3-Hydroxydodecanoyl-CoA <=> 3-Oxododecanoyl-CoA. Reaction R04741.
12) 3-Oxododecanoyl-CoA <=> Decanoyl-CoA + Acetyl-CoA. Decanoyl-CoA + Acetyl-CoA <=> CoA + 3-Oxododecanoyl-CoA (R04742, EC 2.3.1.16). Catalysed by acetyl-CoA acyltransferase: JQS43_07560, JQS43_25610.
13) Decanoyl-CoA <=> trans-Dec-2-enoyl-CoA. Decanoyl-CoA + FAD <=> trans-Dec-2-enoyl-CoA + FADH2 (R04754, EC 1.3.8.7, 1.3.8.8). Catalysed by acyl-CoA dehydrogenase: JQS43_19365; long-chain-acyl-CoA dehydrogenase: JQS43_25145.
14) trans-Dec-2-enoyl-CoA <=> (S)-Hydroxydecanoyl-CoA. (S)-Hydroxydecanoyl-CoA <=> trans-Dec-2-enoyl-CoA + H2O (R04744, EC 4.2.1.17). Catalysed by enoyl-CoA hydratase: JQS43_06445, JQS43_09110.
15) (S)-Hydroxydecanoyl-CoA <=> 3-Oxodecanoyl-CoA. Reaction R04743.
16) 3-Oxodecanoyl-CoA <=> Octanoyl-CoA + Acetyl-CoA. Octanoyl-CoA + Acetyl-CoA <=> CoA + 3-Oxodecanoyl-CoA (R03778, EC 2.3.1.16). Catalysed by acetyl-CoA acyltransferase: JQS43_07560, JQS43_25610.
17) Octanoyl-CoA <=> trans-Oct-2-enoyl-CoA. Octanoyl-CoA + FAD <=> trans-Oct-2-enoyl-CoA + FADH2 (R03777, EC 1.3.8.7, 1.3.8.8). Catalysed by acyl-CoA dehydrogenase: JQS43_19365; long-chain-acyl-CoA dehydrogenase: JQS43_25145.
18) trans-Oct-2-enoyl-CoA <=> (S)-3-Hydroxyoctanoyl-CoA. (S)-3-Hydroxyoctanoyl-CoA <=> trans-Oct-2-enoyl-CoA + H2O (R04746, EC 4.2.1.17). Catalysed by enoyl-CoA hydratase: JQS43_06445, JQS43_09110.
19) (S)-3-Hydroxyoctanoyl-CoA <=> 3-Oxooctanoyl-CoA. Reaction R04745.
20) 3-Oxooctanoyl-CoA <=> Hexanoyl-CoA + Acetyl-CoA. Hexanoyl-CoA + Acetyl-CoA <=> CoA + 3-Oxooctanoyl-CoA (R04747, EC 2.3.1.16). Catalysed by acetyl-CoA acyltransferase: JQS43_07560, JQS43_25610.
21) Hexanoyl-CoA <=> trans-Hex-2-enoyl-CoA. Hexanoyl-CoA + FAD <=> trans-Hex-2-enoyl-CoA + FADH2 (R04751, EC 1.3.8.7, 1.3.8.8). Catalysed by acyl-CoA dehydrogenase: JQS43_19365; long-chain-acyl-CoA dehydrogenase: JQS43_25145.
22) trans-Hex-2-enoyl-CoA <=> (S)-Hydroxyhexanoyl-CoA. (S)-Hydroxyhexanoyl-CoA <=> trans-Hex-2-enoyl-CoA + H2O (R04749, EC 4.2.1.17). Catalysed by enoyl-CoA hydratase: JQS43_06445, JQS43_09110.
23) (S)-Hydroxyhexanoyl-CoA <=> 3-Oxohexanoyl-CoA. Reaction R04748.
24) 3-Oxohexanoyl-CoA <=> Butanoyl-CoA + Acetyl-CoA. Acetyl-CoA + Butanoyl-CoA <=> CoA + 3-Oxohexanoyl-CoA (R01177, EC 2.3.1.16, 2.3.1.9). Catalysed by acetyl-CoA C-acetyltransferase: JQS43_06160, JQS43_21705; acetyl-CoA acyltransferase: JQS43_07560, JQS43_25610.
25) Butanoyl-CoA <=> Crotonoyl-CoA. Butanoyl-CoA + FAD <=> FADH2 + Crotonoyl-CoA (R01175, EC 1.3.8.7). Catalysed by acyl-CoA dehydrogenase: JQS43_19365.
26) Crotonoyl-CoA <=> (S)-3-Hydroxybutanoyl-CoA. (S)-3-Hydroxybutanoyl-CoA <=> Crotonoyl-CoA + H2O (R03026, EC 4.2.1.17). Catalysed by enoyl-CoA hydratase: JQS43_06445, JQS43_09110.
27) (S)-3-Hydroxybutanoyl-CoA <=> Acetoacetyl-CoA. Reaction R01975.
28) Acetoacetyl-CoA <=> Acetyl-CoA. 2 Acetyl-CoA <=> CoA + Acetoacetyl-CoA (R00238, EC 2.3.1.16, 2.3.1.9). Catalysed by acetyl-CoA C-acetyltransferase: JQS43_06160, JQS43_21705; acetyl-CoA acyltransferase: JQS43_07560, JQS43_25610.

## Citrate cycle (TCA cycle, Krebs cycle) (module M00009, partly present)
1) Acetyl-CoA + Oxaloacetate <=> Citrate. Reaction R00351 (JQS43_09450, JQS43_15575, JQS43_15580, JQS43_23645), as in step 1 of module M00010.
2) Citrate <=> Isocitrate. Reaction R01325 (JQS43_09530), as in step 2 of module M00010. Then: Reaction R01900 (JQS43_09530), as in step 2 of module M00010. Alternatively: Reaction R01324 (JQS43_09530), as in step 2 of module M00010.
3) Isocitrate <=> 2-Oxoglutarate. Reaction R01899 (JQS43_04580), as in step 3 of module M00010. Then: Reaction R00268 (JQS43_04580), as in step 3 of module M00010. Alternatively: Reaction R00267 (JQS43_04580), as in step 3 of module M00010.
4) 2-Oxoglutarate + Enzyme N6-(lipoyl)lysine => [Dihydrolipoyllysine-residue succinyltransferase] S-succinyldihydrolipoyllysine. 2-Oxoglutarate + Thiamin diphosphate <=> 3-Carboxy-1-hydroxypropyl-ThPP + CO2 (R00621, EC 1.2.4.2). Catalysed by multifunctional 2-oxoglutarate metabolism enzyme: JQS43_05040. Then: 3-Carboxy-1-hydroxypropyl-ThPP + Enzyme N6-(lipoyl)lysine <=> [Dihydrolipoyllysine-residue succinyltransferase] S-succinyldihydrolipoyllysine + Thiamin diphosphate (R03316, EC 1.2.4.2). Catalysed by multifunctional 2-oxoglutarate metabolism enzyme: JQS43_05040. Alternatively: 2-Oxoglutarate + Enzyme N6-(lipoyl)lysine <=> [Dihydrolipoyllysine-residue succinyltransferase] S-succinyldihydrolipoyllysine + CO2 (R01700, EC 1.2.4.2). Catalysed by multifunctional 2-oxoglutarate metabolism enzyme: JQS43_05040.
5) [Dihydrolipoyllysine-residue succinyltransferase] S-succinyldihydrolipoyllysine => Succinyl-CoA + Enzyme N6-(dihydrolipoyl)lysine. Succinyl-CoA + Enzyme N6-(dihydrolipoyl)lysine <=> CoA + [Dihydrolipoyllysine-residue succinyltransferase] S-succinyldihydrolipoyllysine (R02570, EC 2.3.1.61). Catalysed by multifunctional 2-oxoglutarate metabolism enzyme: JQS43_05040.
6) Enzyme N6-(dihydrolipoyl)lysine <=> Enzyme N6-(lipoyl)lysine. Reaction R07618 (lpdA), as in step 4 of module M00307.
  Alternative to steps 4-5: 2-Oxoglutarate <=> Succinyl-CoA. 2 Reduced ferredoxin + Succinyl-CoA + CO2 + 2 H+ <=> 2 Oxidized ferredoxin + 2-Oxoglutarate + CoA (R01197, EC 1.2.7.11, 1.2.7.3). Catalysed by 2-oxoglutarate/2-oxoacid ferredoxin oxidoreductase subunit alpha: JQS43_02170; 2-oxoglutarate/2-oxoacid ferredoxin oxidoreductase subunit beta: JQS43_02165.
7) Succinyl-CoA <=> Succinate. ATP + Succinate + CoA <=> ADP + Orthophosphate + Succinyl-CoA (R00405, EC 6.2.1.5). Catalysed by succinyl-CoA synthetase alpha subunit: sucD (JQS43_04500); succinyl-CoA synthetase beta subunit: sucC (JQS43_04495).
8) Succinate <=> Fumarate. Quinone + Succinate <=> Hydroquinone + Fumarate (R02164, EC 1.3.5.1). Catalysed by succinate dehydrogenase flavoprotein subunit: JQS43_20280; succinate dehydrogenase iron-sulfur subunit: JQS43_20285.
9) Fumarate <=> (S)-Malate. (S)-Malate <=> Fumarate + H2O (R01082, EC 4.2.1.2). Catalysed by fumarate hydratase, class I: JQS43_00680; fumarate hydratase, class II: JQS43_00700.
10) (S)-Malate <=> Oxaloacetate. Reaction R00342 (JQS43_04540), as in step 6 of module M00012.

## Reductive citrate cycle (Arnon-Buchanan cycle) (module M00173, partly present)
1) Acetyl-CoA <=> Pyruvate. Reaction R01196 (JQS43_02170, JQS43_02165), as in the alternative to steps 1-3 of module M00307.
2) Pyruvate <=> Phosphoenolpyruvate. ATP + Pyruvate + Orthophosphate <=> AMP + Phosphoenolpyruvate + Diphosphate (R00206, EC 2.7.9.1). Catalysed by pyruvate, orthophosphate dikinase: JQS43_16195.
3) Phosphoenolpyruvate <=> Oxaloacetate. Orthophosphate + Oxaloacetate <=> H2O + Phosphoenolpyruvate + CO2 (R00345, EC 4.1.1.31). Catalysed by phosphoenolpyruvate carboxylase: ppc (JQS43_22725).
  Alternative to steps 2-3: Pyruvate <=> Oxaloacetate. ATP + Pyruvate + HCO3- <=> ADP + Orthophosphate + Oxaloacetate (R00344, EC 6.4.1.1). Catalysed by pyruvate carboxylase subunit A: JQS43_00175.
4) Oxaloacetate <=> (S)-Malate. Reaction R00342 (JQS43_04540), as in step 6 of module M00012.
5) (S)-Malate <=> Fumarate. Reaction R01082 (JQS43_00680, JQS43_00700), as in step 9 of module M00009.
6) Fumarate <=> Succinate. Reaction R02164 (JQS43_20280, JQS43_20285), as in step 8 of module M00009.
7) Succinate <=> Succinyl-CoA. Reaction R00405 (sucD, sucC), as in step 7 of module M00009.
8) Succinyl-CoA <=> 2-Oxoglutarate. Reaction R01197 (JQS43_02170, JQS43_02165), as in the alternative to steps 4-5 of module M00009.
9) 2-Oxoglutarate <=> Isocitrate. Reaction R00267 (JQS43_04580), as in step 3 of module M00010.
10) Isocitrate <=> cis-Aconitate. Reaction R01900 (JQS43_09530), as in step 2 of module M00010.
11) cis-Aconitate <=> Citrate. Reaction R01325 (JQS43_09530), as in step 2 of module M00010.
12) Citrate <=> (3S)-Citryl-CoA. Reaction R01322.
13) (3S)-Citryl-CoA <=> Oxaloacetate + Acetyl-CoA. Reaction R00354.

## Tetrahydrofolate biosynthesis, GTP => THF (module M00126, partly present)
1) GTP <=> Formamidopyrimidine nucleoside triphosphate. Reaction R00428 (folE), as in step 1 of module M00988.
2) Formamidopyrimidine nucleoside triphosphate <=> 2,5-Diaminopyrimidine nucleoside triphosphate. Reaction R05046 (folE), as in step 2 of module M00988.
3) 2,5-Diaminopyrimidine nucleoside triphosphate <=> 2,5-Diamino-6-(5'-triphosphoryl-3',4'-trihydroxy-2'-oxopentyl)-amino-4-oxopyrimidine. Reaction R05048 (folE), as in step 3 of module M00988.
4) 2,5-Diamino-6-(5'-triphosphoryl-3',4'-trihydroxy-2'-oxopentyl)-amino-4-oxopyrimidine <=> 7,8-Dihydroneopterin 3'-triphosphate. Reaction R04639 (folE), as in step 4 of module M00988.
5) 7,8-Dihydroneopterin 3'-triphosphate <=> Dihydroneopterin phosphate. Reaction R04638.
6) Dihydroneopterin phosphate <=> 7,8-Dihydroneopterin. Reaction R04621.
  Alternative to steps 5-6: 7,8-Dihydroneopterin 3'-triphosphate <=> 7,8-Dihydroneopterin. 7,8-Dihydroneopterin 3'-triphosphate + 3 H2O <=> 7,8-Dihydroneopterin + 3 Orthophosphate (R04620, EC 3.1.3.1). Catalysed by alkaline phosphatase: JQS43_25040.
7) 7,8-Dihydroneopterin <=> 6-(Hydroxymethyl)-7,8-dihydropterin. 7,8-Dihydroneopterin <=> Glycolaldehyde + 6-(Hydroxymethyl)-7,8-dihydropterin (R03504, EC 4.1.2.25). Catalysed by 7,8-dihydroneopterin aldolase/epimerase/oxygenase: folB (JQS43_01245).
8) 6-(Hydroxymethyl)-7,8-dihydropterin <=> 6-Hydroxymethyl-7,8-dihydropterin diphosphate. ATP + 6-(Hydroxymethyl)-7,8-dihydropterin <=> AMP + 6-Hydroxymethyl-7,8-dihydropterin diphosphate (R03503, EC 2.7.6.3). Catalysed by 2-amino-4-hydroxy-6-hydroxymethyldihydropteridine diphosphokinase: folK (JQS43_01250).
9) From the product of step 7: 6-(Hydroxymethyl)-7,8-dihydropterin <=> Dihydropteroate. 6-(Hydroxymethyl)-7,8-dihydropterin + 4-Aminobenzoate <=> Dihydropteroate + H2O (R03066, EC 2.5.1.15). Catalysed by dihydropteroate synthase: folP (JQS43_01240), folP (JQS43_15655).
10) From the product of step 8: 6-Hydroxymethyl-7,8-dihydropterin diphosphate <=> Dihydropteroate. 6-Hydroxymethyl-7,8-dihydropterin diphosphate + 4-Aminobenzoate <=> Diphosphate + Dihydropteroate (R03067, EC 2.5.1.15). Catalysed by dihydropteroate synthase: folP.
11) Dihydropteroate <=> Dihydrofolate. ATP + Dihydropteroate + L-Glutamate <=> ADP + Orthophosphate + Dihydrofolate (R02237, EC 6.3.2.12, 6.3.2.17). Catalysed by dihydrofolate synthase / folylpolyglutamate synthase: JQS43_07085.
12) Dihydrofolate <=> Tetrahydrofolate. Reaction R00936 or R00939.

## Cobalamin biosynthesis, aerobic, uroporphyrinogen III => precorrin 2 => cobyrinate a,c-diamide (module M00925, partly present)
1) Uroporphyrinogen III <=> Precorrin 2. Reaction R03194 (cobA, JQS43_23565), as in step 6 of module M00846.
2) Precorrin 2 <=> Precorrin 3A. S-Adenosyl-L-methionine + Precorrin 2 <=> S-Adenosyl-L-homocysteine + Precorrin 3A + H+ (R03948, EC 2.1.1.130). Catalysed by precorrin-2 C20-methyltransferase / precorrin-3B C17-methyltransferase: JQS43_13755.
3) Precorrin 3A <=> Precorrin 3B. Precorrin 3A + Oxygen + NADH + H+ <=> Precorrin 3B + NAD+ + H2O (R05217, EC 1.14.13.83). Catalysed by precorrin-3B synthase: JQS43_13765.
4) Precorrin 3B <=> Precorrin 4. S-Adenosyl-L-methionine + Precorrin 3B <=> S-Adenosyl-L-homocysteine + Precorrin 4 (R05180, EC 2.1.1.131). Catalysed by precorrin-2 C20-methyltransferase / precorrin-3B C17-methyltransferase: JQS43_13755.
5) Precorrin 4 <=> Precorrin 5. S-Adenosyl-L-methionine + Precorrin 4 <=> S-Adenosyl-L-homocysteine + Precorrin 5 (R05181, EC 2.1.1.133). Catalysed by precorrin-4/cobalt-precorrin-4 C11-methyltransferase: cobM (JQS43_13795).
6) Precorrin 5 <=> Precorrin 6X. Precorrin 6X + Acetate + S-Adenosyl-L-homocysteine <=> Precorrin 5 + S-Adenosyl-L-methionine + H2O (R05219, EC 2.1.1.152). Catalysed by precorrin-6A synthase: JQS43_13800.
7) Precorrin 6X <=> Precorrin 6Y. Precorrin 6Y + NADP+ <=> Precorrin 6X + NADPH + H+ (R05150, EC 1.3.1.54). Catalysed by precorrin-6A/cobalt-precorrin-6A reductase: JQS43_13745.
8) Precorrin 6Y <=> Precorrin 8X. 2 S-Adenosyl-L-methionine + Precorrin 6Y <=> 2 S-Adenosyl-L-homocysteine + Precorrin 8X + CO2 (R05149, EC 2.1.1.132). Catalysed by precorrin-6B C5,15-methyltransferase / cobalt-precorrin-6B C5,C15-methyltransferase: cbiE (JQS43_13790).
9) Precorrin 8X <=> Hydrogenobyrinate (R05177, EC 5.4.99.61). Catalysed by precorrin-8X/cobalt-precorrin-8 methylmutase: JQS43_13760.
10) Hydrogenobyrinate <=> Hydrogenobyrinate a,c diamide. Reaction R05224.
11) Hydrogenobyrinate a,c diamide <=> Cob(II)yrinate a,c diamide. Hydrogenobyrinate a,c diamide + Cobalt ion + ATP + H2O <=> Cob(II)yrinate a,c diamide + Orthophosphate + ADP + H+ (R05227, EC 6.6.1.2). Catalysed by cobaltochelatase CobN: cobN (JQS43_13770).

## Methionine biosynthesis, aspartate => homoserine => methionine (module M00017, partly present)
1) L-Aspartate <=> 4-Phospho-L-aspartate. Reaction R00480 (JQS43_01005), as in step 1 of module M00016.
2) 4-Phospho-L-aspartate <=> L-Aspartate 4-semialdehyde. Reaction R02291 (JQS43_01010), as in step 2 of module M00016.
3) L-Aspartate 4-semialdehyde <=> L-Homoserine. Reaction R01773 (JQS43_05745), as in step 3 of module M00018. Alternatively: Reaction R01775 (JQS43_05745), as in step 3 of module M00018.
4) L-Homoserine <=> O-Succinyl-L-homoserine. Reaction R01777.
5) O-Succinyl-L-homoserine <=> L-Cystathionine. O-Succinyl-L-homoserine + L-Cysteine <=> L-Cystathionine + Succinate (R03260, EC 2.5.1.48). Catalysed by cystathionine gamma-synthase: JQS43_20785.
6) From the product of step 3: L-Homoserine <=> O-Phospho-L-homoserine. Reaction R01771 (JQS43_05760, JQS43_20635), as in step 4 of module M00018.
7) O-Phospho-L-homoserine <=> L-Cystathionine. Reaction R13363.
8) L-Cystathionine <=> L-Homocysteine. L-Cystathionine + H2O <=> L-Homocysteine + Ammonia + Pyruvate (R01286, EC 4.4.1.13). Catalysed by cysteine-S-conjugate beta-lyase: JQS43_05270.
9) L-Homocysteine <=> L-Methionine. 5-Methyltetrahydrofolate + L-Homocysteine <=> Tetrahydrofolate + L-Methionine (R00946, EC 2.1.1.13). Catalysed by 5-methyltetrahydrofolate--homocysteine methyltransferase: metH (JQS43_13945). Alternatively: 5-Methyltetrahydropteroyltri-L-glutamate + L-Homocysteine <=> Tetrahydropteroyltri-L-glutamate + L-Methionine (R04405, EC 2.1.1.14). Catalysed by 5-methyltetrahydropteroyltriglutamate--homocysteine methyltransferase: metE (JQS43_21105).

## Heme biosynthesis, plants and bacteria, glutamate => heme (module M00121, partly present)
1) L-Glutamate <=> L-Glutamyl-tRNA(Glu). tRNA(Glu) + L-Glutamate + ATP <=> L-Glutamyl-tRNA(Glu) + Diphosphate + AMP (R05578, EC 6.1.1.17). Catalysed by glutamyl-tRNA synthetase: JQS43_17010.
2) L-Glutamyl-tRNA(Glu) <=> (S)-4-Amino-5-oxopentanoate. Reaction R04109 (JQS43_23575), as in step 1 of module M00926.
3) (S)-4-Amino-5-oxopentanoate <=> 5-Aminolevulinate. Reaction R02272 (hemL), as in step 2 of module M00926.
4) 5-Aminolevulinate <=> Porphobilinogen. Reaction R00036 (hemB), as in step 3 of module M00926.
5) Porphobilinogen <=> Hydroxymethylbilane. Reaction R00084 (hemC), as in step 4 of module M00926.
6) Hydroxymethylbilane <=> Uroporphyrinogen III. Reaction R03165 (JQS43_07415, JQS43_19400, JQS43_23565), as in step 5 of module M00926.
7) Uroporphyrinogen III <=> Coproporphyrinogen III. Reaction R03197 (hemE), as in step 6 of module M00926.
8) Coproporphyrinogen III <=> Protoporphyrinogen IX. Reaction R03220 or R06895.
9) Protoporphyrinogen IX <=> Protoporphyrin. Protoporphyrinogen IX + 3 Oxygen <=> Protoporphyrin + 3 Hydrogen peroxide (R03222, EC 1.3.3.4). Catalysed by protoporphyrinogen/coproporphyrinogen III oxidase: hemG.
10) Protoporphyrin <=> Heme. Protoporphyrin + Fe2+ <=> Heme + 2 H+ (R00310, EC 4.98.1.1). Catalysed by protoporphyrin/coproporphyrin ferrochelatase: JQS43_15745.

## Leucine degradation, leucine => acetoacetate + acetyl-CoA (module M00036, partly present)
1) L-Leucine <=> 4-Methyl-2-oxopentanoate. L-Leucine + 2-Oxoglutarate <=> 4-Methyl-2-oxopentanoate + L-Glutamate (R01090, EC 2.6.1.42). Catalysed by branched-chain amino acid aminotransferase: JQS43_18760, JQS43_21055.
2) 4-Methyl-2-oxopentanoate + Enzyme N6-(lipoyl)lysine => [Dihydrolipoyllysine-residue (2-methylpropanoyl)transferase] S-(3-methylbutanoyl)dihydrolipoyllysine. 4-Methyl-2-oxopentanoate + Thiamin diphosphate <=> 3-Methyl-1-hydroxybutyl-ThPP + CO2 (R07601, EC 1.2.4.4). Catalysed by 2-oxoisovalerate dehydrogenase E1 component subunit alpha: pdhA (JQS43_25295); 2-oxoisovalerate dehydrogenase E1 component subunit beta: JQS43_25300. Then: 3-Methyl-1-hydroxybutyl-ThPP + Enzyme N6-(lipoyl)lysine <=> [Dihydrolipoyllysine-residue (2-methylpropanoyl)transferase] S-(3-methylbutanoyl)dihydrolipoyllysine + Thiamin diphosphate (R07602, EC 1.2.4.4). Catalysed by 2-oxoisovalerate dehydrogenase E1 component subunit alpha: pdhA; 2-oxoisovalerate dehydrogenase E1 component subunit beta: JQS43_25300.
3) [Dihydrolipoyllysine-residue (2-methylpropanoyl)transferase] S-(3-methylbutanoyl)dihydrolipoyllysine <=> 3-Methylbutanoyl-CoA + Enzyme N6-(dihydrolipoyl)lysine. 3-Methylbutanoyl-CoA + Enzyme N6-(dihydrolipoyl)lysine <=> CoA + [Dihydrolipoyllysine-residue (2-methylpropanoyl)transferase] S-(3-methylbutanoyl)dihydrolipoyllysine (R04097, EC 2.3.1.168). Catalysed by 2-oxoisovalerate dehydrogenase E2 component (dihydrolipoyl transacylase): JQS43_25305.
4) Enzyme N6-(dihydrolipoyl)lysine <=> Enzyme N6-(lipoyl)lysine. Reaction R07618 (lpdA), as in step 4 of module M00307.
5) From the product of step 3: 3-Methylbutanoyl-CoA <=> 3-Methylcrotonyl-CoA. 3-Methylbutanoyl-CoA + FAD <=> 3-Methylcrotonyl-CoA + FADH2 (R04095, EC 1.3.8.7). Catalysed by acyl-CoA dehydrogenase: JQS43_19365.
6) 3-Methylcrotonyl-CoA <=> 3-Methylglutaconyl-CoA. Reaction R04138.
7) 3-Methylglutaconyl-CoA <=> (S)-3-Hydroxy-3-methylglutaryl-CoA. (S)-3-Hydroxy-3-methylglutaryl-CoA <=> 3-Methylglutaconyl-CoA + H2O (R02085, EC 4.2.1.18). Catalysed by methylglutaconyl-CoA hydratase: JQS43_07255.
8) (S)-3-Hydroxy-3-methylglutaryl-CoA <=> Acetoacetate. (S)-3-Hydroxy-3-methylglutaryl-CoA <=> Acetyl-CoA + Acetoacetate (R01360, EC 4.1.3.4). Catalysed by hydroxymethylglutaryl-CoA lyase: JQS43_00185.

## Methylaspartate cycle (module M00740, partly present)
1) Oxaloacetate + Acetyl-CoA <=> Citrate. Reaction R00351 (JQS43_09450, JQS43_15575, JQS43_15580, JQS43_23645), as in step 1 of module M00010.
2) Citrate <=> cis-Aconitate. Reaction R01325 (JQS43_09530), as in step 2 of module M00010.
3) cis-Aconitate <=> Isocitrate. Reaction R01900 (JQS43_09530), as in step 2 of module M00010.
4) Isocitrate <=> Oxalosuccinate. Reaction R01899 (JQS43_04580), as in step 3 of module M00010.
5) Oxalosuccinate <=> 2-Oxoglutarate. Reaction R00268 (JQS43_04580), as in step 3 of module M00010.
6) 2-Oxoglutarate <=> L-Glutamate. L-Glutamate + NADP+ + H2O <=> 2-Oxoglutarate + Ammonia + NADPH + H+ (R00248, EC 1.4.1.13, 1.4.1.3). Catalysed by glutamate dehydrogenase (NAD(P)+): JQS43_15790; glutamate synthase (NADPH) large chain: gltB (JQS43_08935); glutamate synthase (NADPH) small chain: JQS43_08940.
7) L-Glutamate <=> L-threo-3-Methylaspartate. L-threo-3-Methylaspartate <=> L-Glutamate (R00262, EC 5.4.99.1). Catalysed by methylaspartate mutase sigma subunit: JQS43_06740; methylaspartate mutase epsilon subunit: JQS43_06745.
8) L-threo-3-Methylaspartate <=> Mesaconate. Reaction R03696.
9) Mesaconate <=> 2-Methylfumaryl-CoA. Reaction R10904.
10) 2-Methylfumaryl-CoA <=> L-erythro-3-Methylmalyl-CoA. Reaction R05076.
11) L-erythro-3-Methylmalyl-CoA <=> Glyoxylate. Reaction R00934.
12) Glyoxylate + Acetyl-CoA <=> L-Malyl-CoA. Reaction R00473.
13) L-Malyl-CoA <=> (S)-Malate. Reaction R10612.
14) (S)-Malate <=> Oxaloacetate. Reaction R00342 (JQS43_04540), as in step 6 of module M00012.

## Cobalamin biosynthesis, cobyrinate a,c-diamide => cobalamin (module M00122, partly present)
1) Cob(II)yrinate a,c diamide <=> Adenosyl cobyrinate a,c diamide. 2 ATP + 2 Cob(II)yrinate a,c diamide + [Reduced NADPH---hemoprotein reductase] <=> 2 Triphosphate + 2 Adenosyl cobyrinate a,c diamide + [Oxidized NADPH---hemoprotein reductase] (R12184, EC 2.5.1.17). Catalysed by cob(I)alamin adenosyltransferase: JQS43_05880; cob(I)alamin adenosyltransferase: cobO (JQS43_13780).
2) Adenosyl cobyrinate a,c diamide <=> Adenosyl cobyrinate hexaamide. Adenosyl cobyrinate a,c diamide + 4 L-Glutamine + 4 ATP + 4 H2O <=> Adenosyl cobyrinate hexaamide + 4 L-Glutamate + 4 Orthophosphate + 4 ADP (R05225, EC 6.3.5.10). Catalysed by adenosylcobyric acid synthase: JQS43_13825.
3) Adenosyl cobyrinate hexaamide <=> Adenosyl cobinamide. ATP + Adenosyl cobyrinate hexaamide + (R)-1-Aminopropan-2-ol <=> ADP + Orthophosphate + Adenosyl cobinamide (R07302, EC 6.3.1.10). Catalysed by adenosylcobinamide-phosphate synthase: JQS43_13820.
4) Adenosyl cobinamide <=> Adenosyl cobinamide phosphate. Reaction R05221 or R06558.
  Alternative to steps 3-4: Adenosyl cobyrinate hexaamide <=> Adenosyl cobinamide phosphate. Adenosyl cobyrinate hexaamide + D-1-Aminopropan-2-ol O-phosphate + ATP <=> Adenosyl cobinamide phosphate + ADP + Orthophosphate (R06529, EC 6.3.1.10). Catalysed by adenosylcobinamide-phosphate synthase: JQS43_13820.
5) Adenosyl cobinamide phosphate <=> Adenosine-GDP-cobinamide. Reaction R05222.
6) New starting compound: Dimethylbenzimidazole <=> N1-(5-Phospho-alpha-D-ribosyl)-5,6-dimethylbenzimidazole. Nicotinate D-ribonucleotide + Dimethylbenzimidazole <=> Nicotinate + N1-(5-Phospho-alpha-D-ribosyl)-5,6-dimethylbenzimidazole + H+ (R04148, EC 2.4.2.21). Catalysed by nicotinate-nucleotide--dimethylbenzimidazole phosphoribosyltransferase: JQS43_18385.
7) N1-(5-Phospho-alpha-D-ribosyl)-5,6-dimethylbenzimidazole <=> alpha-Ribazole. N1-(5-Phospho-alpha-D-ribosyl)-5,6-dimethylbenzimidazole + H2O <=> alpha-Ribazole + Orthophosphate (R04594, EC 3.1.3.73). Catalysed by ribonuclease H / adenosylcobalamin/alpha-ribazole phosphatase: JQS43_16825.
8) Adenosine-GDP-cobinamide + alpha-Ribazole <=> Cobamide coenzyme. Cobamide coenzyme + GMP <=> Adenosine-GDP-cobinamide + alpha-Ribazole (R05223, EC 2.7.8.26). Catalysed by adenosylcobinamide-GDP ribazoletransferase: cobS (JQS43_13840).

## Shikimate pathway, phosphoenolpyruvate + erythrose-4P => chorismate (module M00022, partly present)
1) Phosphoenolpyruvate + D-Erythrose 4-phosphate <=> 2-Dehydro-3-deoxy-D-arabino-heptonate 7-phosphate. Phosphoenolpyruvate + D-Erythrose 4-phosphate + H2O <=> 2-Dehydro-3-deoxy-D-arabino-heptonate 7-phosphate + Orthophosphate (R01826, EC 2.5.1.54). Catalysed by 3-deoxy-7-phosphoheptulonate synthase: JQS43_08025.
2) 2-Dehydro-3-deoxy-D-arabino-heptonate 7-phosphate <=> 3-Dehydroquinate. 2-Dehydro-3-deoxy-D-arabino-heptonate 7-phosphate <=> 3-Dehydroquinate + Orthophosphate (R03083, EC 4.2.3.4). Catalysed by 3-dehydroquinate synthase: JQS43_12205.
3) 3-Dehydroquinate <=> 3-Dehydroshikimate. 3-Dehydroquinate <=> 3-Dehydroshikimate + H2O (R03084, EC 4.2.1.10). Catalysed by 3-dehydroquinate dehydratase II: aroQ (JQS43_12210).
4) 3-Dehydroshikimate <=> Shikimate. Reaction R02413.
5) Shikimate <=> Shikimate 3-phosphate. ATP + Shikimate <=> ADP + Shikimate 3-phosphate (R02412, EC 2.7.1.71). Catalysed by shikimate kinase: JQS43_12175, JQS43_13655.
6) Shikimate 3-phosphate <=> 5-O-(1-Carboxyvinyl)-3-phosphoshikimate. Phosphoenolpyruvate + Shikimate 3-phosphate <=> Orthophosphate + 5-O-(1-Carboxyvinyl)-3-phosphoshikimate (R03460, EC 2.5.1.19). Catalysed by 3-phosphoshikimate 1-carboxyvinyltransferase: aroA (JQS43_04930).
7) 5-O-(1-Carboxyvinyl)-3-phosphoshikimate <=> Chorismate. 5-O-(1-Carboxyvinyl)-3-phosphoshikimate <=> Chorismate + Orthophosphate (R01714, EC 4.2.3.5). Catalysed by chorismate synthase: aroC (JQS43_12170).

## De novo pyrimidine biosynthesis, glutamine (+ PRPP) => UMP (module M00051, partly present)
1) L-Glutamine <=> Carbamoyl phosphate. Reaction R00575 (carB, carA), as in step 2 of module M00978.
2) Carbamoyl phosphate <=> N-Carbamoyl-L-aspartate. Carbamoyl phosphate + L-Aspartate <=> Orthophosphate + N-Carbamoyl-L-aspartate (R01397, EC 2.1.3.2). Catalysed by aspartate carbamoyltransferase catalytic subunit: JQS43_12245.
3) N-Carbamoyl-L-aspartate <=> (S)-Dihydroorotate. (S)-Dihydroorotate + H2O <=> N-Carbamoyl-L-aspartate (R01993, EC 3.5.2.3). Catalysed by dihydroorotase: JQS43_12250.
4) (S)-Dihydroorotate <=> Orotate. (S)-Dihydroorotate + Quinone <=> Orotate + Hydroquinone (R01868, EC 1.3.5.2). Catalysed by dihydroorotate dehydrogenase: JQS43_12275.
5) Orotate + 5-Phospho-alpha-D-ribose 1-diphosphate <=> Orotidine 5'-phosphate. Orotidine 5'-phosphate + Diphosphate <=> Orotate + 5-Phospho-alpha-D-ribose 1-diphosphate (R01870, EC 2.4.2.10). Catalysed by orotate phosphoribosyltransferase: JQS43_24800.
6) Orotidine 5'-phosphate <=> UMP. Orotidine 5'-phosphate <=> UMP + CO2 (R00965, EC 4.1.1.23). Catalysed by orotidine-5'-phosphate decarboxylase: pyrF (JQS43_12290).

## F420 biosynthesis, archaea (module M00378, partly present)
1) 5-Amino-6-(1-D-ribitylamino)uracil <=> 5-Amino-5-(4-hydroxybenzyl)-6-(D-ribitylimino)-5,6-dihydrouracil. 5-Amino-6-(1-D-ribitylamino)uracil + L-Tyrosine + S-Adenosyl-L-methionine <=> 5-Amino-5-(4-hydroxybenzyl)-6-(D-ribitylimino)-5,6-dihydrouracil + Iminoglycine + L-Methionine + 5'-Deoxyadenosine (R12161, EC 2.5.1.147). Catalysed by FO synthase: JQS43_20520.
